# Flagellar assembly - Treponema pallidum subsp. pertenue CDC2
KEGG pathway tpc02040
Organism: Treponema pallidum subsp. pertenue CDC2 (Prokaryotes > Bacteria > Spirochaetota > Treponema)
Projected from a reference pathway through KEGG orthologs, so not all of it need apply to this organism.
Class: Cellular Processes > Cell motility

Genes:
- fliE (TPECDC2_0398): flagellar hook-basal body protein FliE [K02408]
- fliF (TPECDC2_0399): IIISP family Type III (virulence-related) secretory pathway protein [K02409]
- fliG2 (TPECDC2_0400): flagellar motor switch protein FliG [K02410]
- fliG1 (TPECDC2_0026): flagellar motor switch protein FliG [K02410]
- fliH (TPECDC2_0401): IIISP family Type III (virulence-related) secretory pathway protein [K02411]
- fliI (TPECDC2_0402): IIISP family Type III (virulence-related) secretory pathway protein [K02412; EC 7.4.2.8]
- fliJ (TPECDC2_0403): flagellar protein FliJ [K02413]
- fliL2 (TPECDC2_0722): flagellar basal body-associated protein FliL [K02415]
- fliL1 (TPECDC2_0377): flagellar basal body-associated protein FliL [K02415]
- fliM (TPECDC2_0721): flagellar motor switch protein FliM [K02416]
- fliY (TPECDC2_0720): bifunctional chemotaxis protein CheC/flagellar motor switch protein FliY [K02417]
- fliO (TPECDC2_0719): putative flagellar biogenesis protein FliO [K02418]
- fliP (TPECDC2_0718): IIISP family Type III (virulence-related) secretory pathway protein [K02419]
- fliQ (TPECDC2_0717): IIISP family Type III (virulence-related) secretory pathway protein [K02420]
- fliR (TPECDC2_0716): IIISP family Type III (virulence-related) secretory pathway protein [K02421]
- flhA (TPECDC2_0714): IIISP family Type III (virulence-related) secretory pathway protein [K02400]
- flhB (TPECDC2_0715): IIISP family Type III (virulence-related) secretory pathway protein [K02401]
- flgB (TPECDC2_0396): flagellar basal-body rod protein FlgB [K02387]
- flgC (TPECDC2_0397): flagellar basal-body rod protein FlgC [K02388]
- flgD (TPECDC2_0728): flagellar basal body rod modification protein FlgD [K02389]
- flgE (TPECDC2_0727): flagellar hook protein FlgE [K02390]
- flgG2 (TPECDC2_0961): flagellar basal body rod protein FlgG [K02391]
- flgG1 (TPECDC2_0960): flagellar basal body rod protein FlgG [K02392]
- flgJ (TPECDC2_0959): putative flagellar protein FlgJ [K02395]
- flgK (TPECDC2_0660): flagellar hook-associated protein FlgK [K02396]
- flgL (TPECDC2_0659): flagellar hook-associated protein FlgL [K02397]
- flaB2 (TPECDC2_0868): flagellar filament core protein FlaB [K02406]
- flaB3 (TPECDC2_0870): flagellar filament core protein FlaB [K02406]
- flaB1 (TPECDC2_0792): flagellar filament core protein FlaB [K02406]
- fliD (TPECDC2_0872): flagellar hook-associated protein FliD [K02407]
- fliS (TPECDC2_0943): flagellar protein FliS [K02422]
- motA (TPECDC2_0725): Mot family proton (H+) or sodium (Na+) transporter MotA [K02556]
- motB (TPECDC2_0724): Mot family proton (H+) or sodium (Na+) transporter MotB [K02557]
- rpoD (TPECDC2_0493): DNA-directed RNA polymerase sigma subunit RpoD [K03086]
- rpoN (TPECDC2_0111): DNA-directed RNA polymerase sigma subunit RpoN [K03092]
- whiG (TPECDC2_0709): DNA-directed RNA polymerase sigma subunit WhiG [K02405]
